A KEGG organism pathway
Organism: Salmonella enterica subsp. enterica serovar Gallinarum 287/91 (Prokaryotes > Bacteria > Enterobacteria > Salmonella)
Derived from the reference map by orthology, which does not show that the pathway is active here.

Reaction sequence 1
Step 1: D-Glucose 1-phosphate => dTDP-glucose. dTTP + D-Glucose 1-phosphate <=> Diphosphate + dTDP-glucose (R02328, EC 2.7.7.24). Catalysed by glucose-1-phosphate thymidylyltransferase: rfbA (SG2126).
Step 2: dTDP-glucose => dTDP-4-oxo-6-deoxy-D-glucose. dTDP-glucose <=> dTDP-4-oxo-6-deoxy-D-glucose + H2O (R06513, EC 4.2.1.46). Catalysed by dTDP-glucose 4,6-dehydratase: rffG (SG3521), rfbB (SG2128).
Step 3: dTDP-4-oxo-6-deoxy-D-glucose <=> dTDP-4-dehydro-beta-L-rhamnose (R06514, EC 5.1.3.13). Catalysed by dTDP-4-dehydrorhamnose 3,5-epimerase: rfbC (SG2125).
Step 4: dTDP-4-dehydro-beta-L-rhamnose => dTDP-L-rhamnose. dTDP-L-rhamnose + NADP+ <=> dTDP-4-dehydro-beta-L-rhamnose + NADPH + H+ (R02777, EC 1.1.1.133). Catalysed by dTDP-4-dehydrorhamnose reductase: rfbD (SG2127).

Further reactions
D-Glucose 1-phosphate <=> D-Glucose 6-phosphate (R08639, EC 5.4.2.2). Catalysed by phosphoglucomutase: pgm (SG0695).
1D-myo-Inositol 3-phosphate => myo-Inositol. 1D-myo-Inositol 3-phosphate + H2O <=> myo-Inositol + Orthophosphate (R01187, EC 3.1.3.25). Catalysed by myo-inositol-1(or 4)-monophosphatase: suhB (SG2581).
D-Glucose => D-Glucose 6-phosphate. ATP + D-Glucose <=> ADP + D-Glucose 6-phosphate (R00299, EC 2.7.1.2). Catalysed by glucokinase: glk (SG2439).

The pathway described above: Streptomycin biosynthesis - Salmonella enterica subsp. enterica serovar Gallinarum 287/91
KEGG pathway seg00521
Class: Metabolism > Biosynthesis of other secondary metabolites

Streptomycin is an aminocyclitol-aminoglycoside antibiotic produced by Streptomyces griseus. Streptomycin consists of aminocyclitol (streptidine), 6-deoxyhexose (streptose), and N-methyl-L-glucosamine moieties, which are formed by independent biosynthetic pathways. All of the moieties are derived from D-glucose. The streptidine moiety is synthesized via myo-inositol, which is then oxidized at C-1 and transaminated to give scyllo-inosamine. After phosphorylation, the compound is transamidinated by arginine. The same procedure is repeated at the C-3 position. The streptose moiety is made from D-glucose via a dTDP-glucose pathway. The exact biosynthetic route for the N-methyl-L-glucosamine moiety is unknown, though the biosynthetic gene cluster have been proposed.

Modules complete in this genome
dTDP-L-Rha biosynthesis, Glc-1P => dTDP-L-Rha (M00793)
